modelGb1_bin16 (Angione-Lab/XTREAM-WP2-metabolic-modelling): Transport
Organism: an organism or community that the file does not name
28 reactions and 1 gene.
The model file names no subsystems; reactions are grouped by the subsystem or pathway that their identifiers have in BiGG, VMH, KEGG or MetaCyc, so a group may be only a fragment of its pathway.

- Trans 4 Hydroxy L proline [extracellular space] <-> Trans 4 Hydroxy L proline [cytosol]. Trans-4-Hydroxy-L-proline transport (transport mechanism unknown - evidence from biolog data), no gene assigned.
- Acetate [cytosol] + H+ [extracellular space] -> Acetate [extracellular space] + H+ [cytosol]. Acetate reversible transport via proton symport, no gene assigned.
- Adenosine [extracellular space] + H+ [extracellular space] -> Adenosine [cytosol] + H+ [cytosol]. Adenosine transport in via proton symport, no gene assigned. Rhea 29987, 29988; MetaNetX MNXR95461.
- CoA [extracellular space] <-> CoA [cytosol]. COAt, no gene assigned. MetaNetX MNXR96815.
- Co2+ [cytosol] <-> Co2+ [extracellular space]. Cobalt (Co+2) transport via diffusion (extracellular to cytoplasm), no gene assigned. Rhea 28578, 28579; MetaNetX MNXR96821.
- Chloride [extracellular space] <-> Chloride [cytosol]. Major Facilitator(MFS) TCDB:2.A.1.14.6, no gene assigned. Rhea 29823, 29824; MetaNetX MNXR96797.
- ATP [cytosol] + Copper [extracellular space] + H2O [cytosol] -> ADP [cytosol] + Copper [cytosol] + H+ [cytosol] + Phosphate [cytosol]. Copper transport via ABC system (EC 3.6.3.4), no gene assigned. Rhea 10376, 10377; MetaNetX MNXR96952.
- DTMP [extracellular space] + H+ [extracellular space] -> DTMP [cytosol] + H+ [cytosol]. DTMP transport inout via proton symport, no gene assigned. MetaNetX MNXR97805.
- Formate [extracellular space] + H+ [extracellular space] -> Formate [cytosol] + H+ [cytosol]. Formate transport in via proton symport, no gene assigned. MetaNetX MNXR99621.
- Hydrogen sulfide [cytosol] <-> Hydrogen sulfide [extracellular space]. H2s transport (diffusion), spontaneous (no gene). MetaNetX MNXR100494.
- H+ [extracellular space] + L-Isoleucine [extracellular space] -> H+ [cytosol] + L-Isoleucine [cytosol]. L isoleucine reversible transport via proton symport, no gene assigned. MetaNetX MNXR100822.
- Potassium [extracellular space] <-> Potassium [cytosol]. Potassium transport via uniport (facilitated diffusion), no gene assigned. Rhea 29463, 29464; MetaNetX MNXR100950.
- H+ [extracellular space] + L-Leucine [extracellular space] -> H+ [cytosol] + L-Leucine [cytosol]. L leucine reversible transport via proton symport, no gene assigned. MetaNetX MNXR101055.
- H+ [extracellular space] + D-Mannose 6-phosphate [extracellular space] -> H+ [cytosol] + D-Mannose 6-phosphate [cytosol]. MAN6P transport inout via proton symport, no gene assigned. MetaNetX MNXR101383.
- ATP [cytosol] + H2O [cytosol] + L-Methionine [extracellular space] -> ADP [cytosol] + H+ [cytosol] + L-Methionine [cytosol] + Phosphate [cytosol]. L-methionine transport via ABC system, no gene assigned. Rhea 29779, 29780; MetaNetX MNXR101489.
- Magnesium [cytosol] <-> Magnesium [extracellular space]. Magnesium transport in/out via permease (no H+), no gene assigned. Rhea 29827, 29828; MetaNetX MNXR101507.
- H+ [extracellular space] + Manganese [extracellular space] -> H+ [cytosol] + Manganese [cytosol]. Manganese transport in via proton symport, no gene assigned. Rhea 29007, 29008; MetaNetX MNXR101681.
- H2O [cytosol] + Sodium [cytosol] + Diphosphate [cytosol] -> H+ [cytosol] + Sodium [extracellular space] + 2 Phosphate [cytosol]. Inorganic diphosphatase (sodium translocation), encoded by NODE_1099_length_18848_cov_16_743734. MetaNetX MNXR103072.
- Propanoyl phosphate [extracellular space] <-> Propanoyl phosphate [cytosol]. Propanoyl phosphate transport (transport mechanism unknown - evidence from biolog data), no gene assigned.
- Quinate [extracellular space] <-> Quinate [cytosol]. Quinate transport (transport mechanism unknown - evidence from biolog data), no gene assigned.
- H+ [extracellular space] + Riboflavin C17H20N4O6 [extracellular space] -> H+ [cytosol] + Riboflavin C17H20N4O6 [cytosol]. Riboflavin transport in via proton symport, no gene assigned. MetaNetX MNXR104030.
- H+ [extracellular space] + L-Serine [extracellular space] -> H+ [cytosol] + L-Serine [cytosol]. L serine reversible transport via proton symport, no gene assigned. Rhea 28887, 28888; MetaNetX MNXR104352.
- H+ [extracellular space] + L-Threonine [extracellular space] -> H+ [cytosol] + L-Threonine [cytosol]. L threonine reversible transport via proton symport, no gene assigned. Rhea 28883, 28884; MetaNetX MNXR104850.
- H+ [extracellular space] + L-Tryptophan [extracellular space] -> H+ [cytosol] + L-Tryptophan [cytosol]. L tryptophan reversible transport via proton symport, no gene assigned. Rhea 28879, 28880; MetaNetX MNXR104950.
- H+ [extracellular space] + UMP [extracellular space] -> H+ [cytosol] + UMP [cytosol]. UMP transport in via proton symport, no gene assigned. MetaNetX MNXR105126.
- H+ [extracellular space] + Uracil [extracellular space] -> H+ [cytosol] + Uracil [cytosol]. Uracil transport in via proton symport, no gene assigned. Rhea 29239, 29240; MetaNetX MNXR105148.
- H+ [extracellular space] + L-Valine [extracellular space] -> H+ [cytosol] + L-Valine [cytosol]. L valine reversible transport via proton symport, no gene assigned. MetaNetX MNXR105188.
- Folate [extracellular space] -> Folate [cytosol]. Facilitated diffusion, no gene assigned. MetaNetX MNXR105408.